A KEGG organism pathway
Organism: Salmonella enterica subsp. enterica serovar Typhimurium ST4/74 (Prokaryotes > Bacteria > Enterobacteria > Salmonella)
Derived from the reference map by orthology, which does not show that the pathway is active here.

[Reaction sequence 1 (genes listed for only part of it)]
Step 1: GTP => Formamidopyrimidine nucleoside triphosphate. GTP + H2O <=> Formamidopyrimidine nucleoside triphosphate (R00428, EC 3.5.4.16). Catalysed by GTP cyclohydrolase IA: folE (STM474_2282).
Step 2: Formamidopyrimidine nucleoside triphosphate => 2,5-Diaminopyrimidine nucleoside triphosphate. Formamidopyrimidine nucleoside triphosphate + H2O <=> 2,5-Diaminopyrimidine nucleoside triphosphate + Formate (R05046, EC 3.5.4.16). Catalysed by GTP cyclohydrolase IA: folE.
Step 3: 2,5-Diaminopyrimidine nucleoside triphosphate <=> 2,5-Diamino-6-(5'-triphosphoryl-3',4'-trihydroxy-2'-oxopentyl)-amino-4-oxopyrimidine (R05048, EC 3.5.4.16). Catalysed by GTP cyclohydrolase IA: folE.
Step 4: 2,5-Diamino-6-(5'-triphosphoryl-3',4'-trihydroxy-2'-oxopentyl)-amino-4-oxopyrimidine => 7,8-Dihydroneopterin 3'-triphosphate. 7,8-Dihydroneopterin 3'-triphosphate + H2O <=> 2,5-Diamino-6-(5'-triphosphoryl-3',4'-trihydroxy-2'-oxopentyl)-amino-4-oxopyrimidine (R04639, EC 3.5.4.16). Catalysed by GTP cyclohydrolase IA: folE.
Step 5: 7,8-Dihydroneopterin 3'-triphosphate => Dihydroneopterin phosphate. 7,8-Dihydroneopterin 3'-triphosphate + H2O <=> Dihydroneopterin phosphate + Diphosphate (R04638, EC 3.6.1.67). Catalysed by dihydroneopterin triphosphate diphosphatase: nudB (STM474_1933).
Step 6: Dihydroneopterin phosphate => 7,8-Dihydroneopterin. Reaction R04621. No gene is listed for this step.
Step 7: 7,8-Dihydroneopterin => 6-(Hydroxymethyl)-7,8-dihydropterin. 7,8-Dihydroneopterin <=> Glycolaldehyde + 6-(Hydroxymethyl)-7,8-dihydropterin (R03504, EC 4.1.2.25). Catalysed by 7,8-dihydroneopterin aldolase/epimerase/oxygenase: folB (STM474_3360).
Step 8: 6-(Hydroxymethyl)-7,8-dihydropterin => 6-Hydroxymethyl-7,8-dihydropterin diphosphate. ATP + 6-(Hydroxymethyl)-7,8-dihydropterin <=> AMP + 6-Hydroxymethyl-7,8-dihydropterin diphosphate (R03503, EC 2.7.6.3). Catalysed by 2-amino-4-hydroxy-6-hydroxymethyldihydropteridine diphosphokinase: folK (STM474_0192).
Step 9: From the product of step 7: 6-(Hydroxymethyl)-7,8-dihydropterin => Dihydropteroate. 6-(Hydroxymethyl)-7,8-dihydropterin + 4-Aminobenzoate <=> Dihydropteroate + H2O (R03066, EC 2.5.1.15). Catalysed by dihydropteroate synthase: folP (STM474_3453); dihydropteroate synthase type 2: folP (STM474_p301).
Step 10: From the product of step 8: 6-Hydroxymethyl-7,8-dihydropterin diphosphate => Dihydropteroate. 6-Hydroxymethyl-7,8-dihydropterin diphosphate + 4-Aminobenzoate <=> Diphosphate + Dihydropteroate (R03067, EC 2.5.1.15). Catalysed by dihydropteroate synthase: folP; dihydropteroate synthase type 2: folP.
Step 11: Dihydropteroate => Dihydrofolate. ATP + Dihydropteroate + L-Glutamate <=> ADP + Orthophosphate + Dihydrofolate (R02237, EC 6.3.2.12, 6.3.2.17). Catalysed by dihydrofolate synthase / folylpolyglutamate synthase: folC (STM474_2464).
Step 12: Dihydrofolate <=> Tetrahydrofolate. Tetrahydrofolate + NAD+ <=> Dihydrofolate + NADH + H+ (R00936, EC 1.5.1.3). Catalysed by dihydrofolate reductase: folA (STM474_0091). Alternatively: Tetrahydrofolate + NADP+ <=> Dihydrofolate + NADPH + H+ (R00939, EC 1.5.1.3). Catalysed by dihydrofolate reductase: folA.

[Reaction sequence 2]
Step 1: GTP => Formamidopyrimidine nucleoside triphosphate. Reaction R00428 (folE), as in step 1 of reaction sequence 1.
Step 2: Formamidopyrimidine nucleoside triphosphate => 2,5-Diaminopyrimidine nucleoside triphosphate. Reaction R05046 (folE), as in step 2 of reaction sequence 1.
Step 3: 2,5-Diaminopyrimidine nucleoside triphosphate => 2,5-Diamino-6-(5'-triphosphoryl-3',4'-trihydroxy-2'-oxopentyl)-amino-4-oxopyrimidine. Reaction R05048 (folE), as in step 3 of reaction sequence 1.
Step 4: 2,5-Diamino-6-(5'-triphosphoryl-3',4'-trihydroxy-2'-oxopentyl)-amino-4-oxopyrimidine => 7,8-Dihydroneopterin 3'-triphosphate. Reaction R04639 (folE), as in step 4 of reaction sequence 1.
Step 5: 7,8-Dihydroneopterin 3'-triphosphate => 6-Carboxy-5,6,7,8-tetrahydropterin. 7,8-Dihydroneopterin 3'-triphosphate + H2O <=> 6-Carboxy-5,6,7,8-tetrahydropterin + Acetaldehyde + Triphosphate (R09959, EC 4.1.2.50). Catalysed by 6-pyruvoyltetrahydropterin/6-carboxytetrahydropterin synthase: ptpS (STM474_3091).
Step 6: 6-Carboxy-5,6,7,8-tetrahydropterin => 7-Carboxy-7-carbaguanine. 6-Carboxy-5,6,7,8-tetrahydropterin <=> 7-Carboxy-7-carbaguanine + Ammonia (R10002, EC 4.3.99.3). Catalysed by 7-carboxy-7-deazaguanine synthase: STM474_3095.
Step 7: 7-Carboxy-7-carbaguanine => 7-Cyano-7-carbaguanine. 2 ATP + Ammonia + 7-Carboxy-7-carbaguanine <=> 2 AMP + 2 Diphosphate + 7-Cyano-7-carbaguanine (R09978, EC 6.3.4.20). Catalysed by 7-cyano-7-deazaguanine synthase: ybaX (STM474_0476).
Step 8: 7-Cyano-7-carbaguanine => 7-Aminomethyl-7-carbaguanine. 7-Aminomethyl-7-carbaguanine + 2 NADP+ <=> 7-Cyano-7-carbaguanine + 2 NADPH + 2 H+ (R07605, EC 1.7.1.13). Catalysed by 7-cyano-7-deazaguanine reductase: queF (STM474_3113).

[Reaction sequence 3]
Step 1: GTP => (8S)-3',8-Cyclo-7,8-dihydroguanosine 5'-triphosphate. GTP + S-Adenosyl-L-methionine + Reduced acceptor <=> (8S)-3',8-Cyclo-7,8-dihydroguanosine 5'-triphosphate + 5'-Deoxyadenosine + L-Methionine + Acceptor (R09394, EC 4.1.99.22). Catalysed by GTP 3',8-cyclase: moaA (STM474_0827).
Step 2: (8S)-3',8-Cyclo-7,8-dihydroguanosine 5'-triphosphate => Precursor Z. (8S)-3',8-Cyclo-7,8-dihydroguanosine 5'-triphosphate + H2O <=> Precursor Z + Diphosphate (R11372, EC 4.6.1.17). Catalysed by cyclic pyranopterin monophosphate synthase: moaC (STM474_0829).
Step 3: Precursor Z => Molybdopterin. Precursor Z + 2 Thiocarboxy-[sulfur-carrier protein] <=> Molybdopterin + 2 Sulfur-carrier protein (R09395, EC 2.8.1.12). Catalysed by molybdopterin synthase catalytic subunit: moaE (STM474_0831).
Step 4: Molybdopterin => Adenylated molybdopterin. ATP + Molybdopterin <=> Diphosphate + Adenylated molybdopterin (R09726, EC 2.7.7.75). Catalysed by molybdopterin adenylyltransferase: moaB (STM474_0828); molybdopterin adenylyltransferase: mogA (STM474_0008).
Step 5: Adenylated molybdopterin => Molybdoenzyme molybdenum cofactor. Adenylated molybdopterin + Molybdate <=> Molybdoenzyme molybdenum cofactor + AMP + H2O (R09735, EC 2.10.1.1). Catalysed by molybdopterin molybdotransferase: moeA (STM474_0871).

[Further reactions]
- GTP => 2,5-Diamino-6-(5-phospho-D-ribosylamino)pyrimidin-4(3H)-one. GTP + 4 H2O <=> Formate + 2,5-Diamino-6-(5-phospho-D-ribosylamino)pyrimidin-4(3H)-one + 2 Orthophosphate (R00425, EC 3.5.4.25). Catalysed by GTP cyclohydrolase II: ribA (STM474_1726).
- 7,8-Dihydroneopterin 3'-triphosphate => 6-Pyruvoyltetrahydropterin. 7,8-Dihydroneopterin 3'-triphosphate <=> 6-Pyruvoyltetrahydropterin + Triphosphate (R04286, EC 4.2.3.12). Catalysed by 6-pyruvoyltetrahydropterin/6-carboxytetrahydropterin synthase: ptpS.
- 7,8-Dihydroneopterin => 7,8-Dihydroxanthopterin. 7,8-Dihydroneopterin + Oxygen <=> 7,8-Dihydroxanthopterin + Formate + Glycolaldehyde (R11037, EC 1.13.11.81). Catalysed by 7,8-dihydroneopterin aldolase/epimerase/oxygenase: folB.
- 7,8-Dihydroneopterin <=> 7,8-Dihydromonapterin (R11073, EC 5.1.99.8). Catalysed by 7,8-dihydroneopterin aldolase/epimerase/oxygenase: folB.
- 4-(beta-D-Ribofuranosyl)aniline 5'-phosphate + 6-Hydroxymethyl-7,8-dihydropterin diphosphate => N-[(7,8-Dihydropterin-6-yl)methyl]-4-(beta-D-ribofuranosyl)aniline 5'-phosphate. 6-Hydroxymethyl-7,8-dihydropterin diphosphate + 4-(beta-D-Ribofuranosyl)aniline 5'-phosphate <=> N-[(7,8-Dihydropterin-6-yl)methyl]-4-(beta-D-ribofuranosyl)aniline 5'-phosphate + Diphosphate (R10339, EC 2.5.1.105). Catalysed by 7,8-dihydropterin-6-yl-methyl-4-(beta-D-ribofuranosyl)aminobenzene 5'-phosphate synthase: STM474_3092.
- Dihydrofolate <=> Folate. Dihydrofolate + NAD+ <=> Folate + NADH + H+ (R02235, EC 1.5.1.3). Catalysed by dihydrofolate reductase: folA.
- Folate => Tetrahydrofolate. Tetrahydrofolate + 2 NAD+ <=> Folate + 2 NADH + 2 H+ (R00937, EC 1.5.1.3). Catalysed by dihydrofolate reductase: folA.
- Tetrahydrofolate <=> THF-L-glutamate. ATP + Tetrahydrofolate + L-Glutamate <=> ADP + Orthophosphate + THF-L-glutamate (R00942, EC 6.3.2.17). Catalysed by dihydrofolate synthase / folylpolyglutamate synthase: folC.
- Folate => Tetrahydrofolate. Tetrahydrofolate + 2 NADP+ <=> Folate + 2 NADPH + 2 H+ (R00940, EC 1.5.1.3). Catalysed by dihydrofolate reductase: folA.
- Dihydrofolate <=> Folate. Dihydrofolate + NADP+ <=> Folate + NADPH + H+ (R02236, EC 1.5.1.3). Catalysed by dihydrofolate reductase: folA.
- 7,8-Dihydrobiopterin => Tetrahydrobiopterin. Tetrahydrobiopterin + NADP+ <=> 7,8-Dihydrobiopterin + NADPH + H+ (R11765, EC 1.5.1.3). Catalysed by dihydrofolate reductase: folA.
- Molybdoenzyme molybdenum cofactor => Guanylyl molybdenum cofactor. Molybdoenzyme molybdenum cofactor + GTP <=> Guanylyl molybdenum cofactor + Diphosphate (R11581, EC 2.7.7.77). Catalysed by molybdenum cofactor guanylyltransferase: mobA (STM474_4173).
- Chorismate => 4-Amino-4-deoxychorismate. Chorismate + L-Glutamine <=> 4-Amino-4-deoxychorismate + L-Glutamate (R01716, EC 2.6.1.85). Catalysed by para-aminobenzoate synthetase component II: pabA (STM474_3636); para-aminobenzoate synthetase component I: pabB (STM474_1846).
- 4-Amino-4-deoxychorismate => 4-Aminobenzoate. 4-Amino-4-deoxychorismate <=> 4-Aminobenzoate + Pyruvate (R05553, EC 4.1.3.38). Catalysed by 4-amino-4-deoxychorismate lyase: pabC (STM474_1195).
- THF-polyglutamate <=> THF-polyglutamate. ATP + THF-polyglutamate(n) + L-Glutamate <=> ADP + Orthophosphate + THF-polyglutamate(n+1) (R04241, EC 6.3.2.17). Catalysed by dihydrofolate synthase / folylpolyglutamate synthase: folC.

Name of this pathway: Folate biosynthesis - Salmonella enterica subsp. enterica serovar Typhimurium ST4/74
KEGG pathway seb00790
Class: Metabolism > Metabolism of cofactors and vitamins

[Modules complete in this genome]
- Tetrahydrofolate biosynthesis, GTP => THF (M00126)
- Molybdenum cofactor biosynthesis, GTP => molybdenum cofactor (M00880)
- PreQ1 biosynthesis, GTP => 7-Aminomethyl-7-deazaguanine (M00988)
